Glycerophospholipid metabolism in Photobacterium leiognathi ATCC 25521 (part 2 of 2)
Subsystem of EMBL GEMs Photobacterium leiognathi ATCC 25521, a genome-scale metabolic model of Photobacterium leiognathi ATCC 25521. It holds 216 reactions and 24 genes.
The model file names no subsystems; reactions are grouped by the subsystem or pathway that their identifiers have in BiGG, VMH, KEGG or MetaCyc, so a group may be only a fragment of its pathway.

114. Lysophospholipase L2 (2-acylglycerophosphoethanolamine, n-C12:0) (LPLIPAL2E120)
   2-Acyl-sn-glycero-3-phosphoethanolamine (n-C12:0) + H2O => Dodecanoate (n-C12:0) + Sn-Glycero-3-phosphoethanolamine + H+  (cytosol)
   Genes: WP_045064799.1 or WP_080892262.1

115. Glycerophosphodiester phosphodiesterase (Glycerophosphoethanolamine) (GPDDA2), EC 3.1.4.46
   Sn-Glycero-3-phosphoethanolamine + H2O => Ethanolamine + Glycerol 3-phosphate + H+  (cytosol)
   Genes: WP_008989197.1 or WP_045064884.1

116. Lysophospholipase L2 (2-acylglycerophosphoethanolamine, n-C14:0) (LPLIPAL2E140)
   2-Acyl-sn-glycero-3-phosphoethanolamine (n-C14:0) + H2O => Sn-Glycero-3-phosphoethanolamine + H+ + Tetradecanoate (n-C14:0)  (cytosol)
   Genes: WP_045064799.1 or WP_080892262.1

117. Lysophospholipase L2 (2-acylglycerophosphoethanolamine, n-C14:1) (LPLIPAL2E141)
   2-Acyl-sn-glycero-3-phosphoethanolamine (n-C14:1) + H2O => Sn-Glycero-3-phosphoethanolamine + H+ + Tetradecenoate (n-C14:1)  (cytosol)
   Genes: WP_045064799.1 or WP_080892262.1

118. Lysophospholipase L2 (2-acylglycerophosphoethanolamine, n-C16:0) (LPLIPAL2E160), EC 3.1.1.5
   2-Acyl-sn-glycero-3-phosphoethanolamine (n-C16:0) + H2O => Sn-Glycero-3-phosphoethanolamine + H+ + Hexadecanoate (n-C16:0)  (cytosol)
   Genes: WP_045064799.1 or WP_080892262.1

119. Lysophospholipase L2 (2-acylglycerophosphoethanolamine, n-C16:1) (LPLIPAL2E161)
   2-Acyl-sn-glycero-3-phosphoethanolamine (n-C16:1) + H2O => Sn-Glycero-3-phosphoethanolamine + H+ + Hexadecenoate (n-C16:1)  (cytosol)
   Genes: WP_045064799.1 or WP_080892262.1

120. Lysophospholipase L2 (2-acylglycerophosphoethanolamine, n-C18:0) (LPLIPAL2E180), EC 3.1.1.5
   2-Acyl-sn-glycero-3-phosphoethanolamine (n-C18:0) + H2O => Sn-Glycero-3-phosphoethanolamine + H+ + Octadecanoate (n-C18:0)  (cytosol)
   Genes: WP_045064799.1 or WP_080892262.1

121. Lysophospholipase L2 (2-acylglycerophosphoethanolamine, n-C18:1) (LPLIPAL2E181)
   2-Acyl-sn-glycero-3-phosphoethanolamine (n-C18:1) + H2O => Sn-Glycero-3-phosphoethanolamine + H+ + Octadecenoate (n-C18:1)  (cytosol)
   Genes: WP_045064799.1 or WP_080892262.1

122. Lysophospholipase L2 (2-acylglycerophosphoglycerol, n-C12:0) (LPLIPAL2G120)
   2-Acyl-sn-glycero-3-phosphoglycerol (n-C12:0) + H2O => Dodecanoate (n-C12:0) + Glycerophosphoglycerol + H+  (cytosol)
   Genes: WP_045064799.1 or WP_080892262.1

123. Glycerophosphodiester phosphodiesterase (Glycerophosphoglycerol) (GPDDA4), EC 3.1.4.46
   Glycerophosphoglycerol + H2O => Glycerol + Glycerol 3-phosphate + H+  (cytosol)
   Genes: WP_008989197.1 or WP_045064884.1

124. Lysophospholipase L2 (2-acylglycerophosphoglycerol, n-C14:0) (LPLIPAL2G140)
   2-Acyl-sn-glycero-3-phosphoglycerol (n-C14:0) + H2O => Glycerophosphoglycerol + H+ + Tetradecanoate (n-C14:0)  (cytosol)
   Genes: WP_045064799.1 or WP_080892262.1

125. Lysophospholipase L2 (2-acylglycerophosphoglycerol, n-C14:1) (LPLIPAL2G141)
   2-Acyl-sn-glycero-3-phosphoglycerol (n-C14:1) + H2O => Glycerophosphoglycerol + H+ + Tetradecenoate (n-C14:1)  (cytosol)
   Genes: WP_045064799.1 or WP_080892262.1

126. Lysophospholipase L2 (2-acylglycerophosphoglycerol, n-C16:0) (LPLIPAL2G160)
   2-Acyl-sn-glycero-3-phosphoglycerol (n-C16:0) + H2O => Glycerophosphoglycerol + H+ + Hexadecanoate (n-C16:0)  (cytosol)
   Genes: WP_045064799.1 or WP_080892262.1

127. Lysophospholipase L2 (2-acylglycerophosphoglycerol, n-C16:1) (LPLIPAL2G161)
   2-Acyl-sn-glycero-3-phosphoglycerol (n-C16:1) + H2O => Glycerophosphoglycerol + H+ + Hexadecenoate (n-C16:1)  (cytosol)
   Genes: WP_045064799.1 or WP_080892262.1

128. Lysophospholipase L2 (2-acylglycerophosphoglycerol, n-C18:0) (LPLIPAL2G180)
   2-Acyl-sn-glycero-3-phosphoglycerol (n-C18:0) + H2O => Glycerophosphoglycerol + H+ + Octadecanoate (n-C18:0)  (cytosol)
   Genes: WP_045064799.1 or WP_080892262.1

129. Lysophospholipase L2 (2-acylglycerophosphoglycerol, n-C18:1) (LPLIPAL2G181)
   2-Acyl-sn-glycero-3-phosphoglycerol (n-C18:1) + H2O => Glycerophosphoglycerol + H+ + Octadecenoate (n-C18:1)  (cytosol)
   Genes: WP_045064799.1 or WP_080892262.1

130. Phosphatidylglycerol phosphate phosphatase (periplasm, n-C14:0) (PGPP120pp), EC 3.1.3.27
   H2O + Phosphatidylglycerophosphate (didodecanoyl, n-C12:0) => Phosphatidylglycerol (didodecanoyl, n-C12:0) + Phosphate  (periplasm)
   Genes: WP_008986354.1 or WP_045063138.1

131. Cardiolipin synthase (periplasmic, n-C12:0) (CLPNS120pp)
   2 Phosphatidylglycerol (didodecanoyl, n-C12:0) <=> Cardiolipin (tetradodecanoyl, n-C12:0) + Glycerol  (periplasm)
   Genes: WP_008989580.1 or WP_045063919.1

132. Cardiolipin hydrolase (periplasm, n-C12:0) (CLPNH120pp)
   Cardiolipin (tetradodecanoyl, n-C12:0) + H2O => H+ + 1,2-didodecanoyl-sn-glycerol 3-phosphate + Phosphatidylglycerol (didodecanoyl, n-C12:0)  (periplasm)

133. Phospholipase A1 (phosphatidate, n-C12:0) (periplasm) (PLIPA1A120pp), EC 3.1.1.32
   H2O + 1,2-didodecanoyl-sn-glycerol 3-phosphate => 2-dodecanoyl-sn-glycerol 3-phosphate + Dodecanoate (n-C12:0)  (periplasm)
   Genes: WP_023931791.1

134. Phospholipase A2 (phosphatidate, n-C12:0) (periplasm) (PLIPA2A120pp), EC 3.1.1.4
   H2O + 1,2-didodecanoyl-sn-glycerol 3-phosphate => 1-dodecanoyl-sn-glycerol 3-phosphate + Dodecanoate (n-C12:0) + H+  (periplasm)
   Genes: WP_023931791.1

135. Lysophospholipase L1 (2-acylglycerophosphotidate, n-C12:0) (periplasm) (LPLIPAL1A120pp), EC 3.1.1.5
   1-dodecanoyl-sn-glycerol 3-phosphate + H2O => Dodecanoate (n-C12:0) + Glycerol 3-phosphate + H+  (periplasm)
   Genes: WP_045063628.1

136. Phospholipase A1 (phosphatidylglycerol, n-C12:0) (periplasm) (PLIPA1G120pp)
   H2O + Phosphatidylglycerol (didodecanoyl, n-C12:0) => 2-Acyl-sn-glycero-3-phosphoglycerol (n-C12:0) + Dodecanoate (n-C12:0) + H+  (periplasm)
   Genes: WP_023931791.1

137. Phospholipase A2 (phosphatidylglycerol, n-C12:0) (periplasm) (PLIPA2G120pp)
   H2O + Phosphatidylglycerol (didodecanoyl, n-C12:0) => 1-Acyl-sn-glycero-3-phosphoglycerol (n-C12:0) + Dodecanoate (n-C12:0) + H+  (periplasm)
   Genes: WP_023931791.1

138. Lysophospholipase L1 (2-acylglycerophosphoglycerol, n-C12:0) (periplasm) (LPLIPAL1G120pp)
   1-Acyl-sn-glycero-3-phosphoglycerol (n-C12:0) + H2O => Dodecanoate (n-C12:0) + Glycerophosphoglycerol + H+  (periplasm)
   Genes: WP_045063628.1

139. Glycerophosphodiester phosphodiesterase (Glycerophosphoglycerol) (GPDDA4pp), EC 3.1.4.46
   Glycerophosphoglycerol + H2O => Glycerol + Glycerol 3-phosphate + H+  (periplasm)
   Genes: WP_045064884.1

140. Cardiolipin synthase (periplasmic, n-C14:0) (CLPNS140pp)
   2 Phosphatidylglycerol (ditetradecanoyl, n-C14:0) <=> Cardiolipin (tetratetradecanoyl, n-C14:0) + Glycerol  (periplasm)
   Genes: WP_008989580.1 or WP_045063919.1

141. Cardiolipin hydrolase (periplasm, n-C14:0) (CLPNH140pp)
   Cardiolipin (tetratetradecanoyl, n-C14:0) + H2O => H+ + 1,2-ditetradecanoyl-sn-glycerol 3-phosphate + Phosphatidylglycerol (ditetradecanoyl, n-C14:0)  (periplasm)

142. Phospholipase A1 (phosphatidate, n-C14:0) (periplasm) (PLIPA1A140pp), EC 3.1.1.32
   H2O + 1,2-ditetradecanoyl-sn-glycerol 3-phosphate => 2-tetradecanoyl-sn-glycerol 3-phosphate + Tetradecanoate (n-C14:0)  (periplasm)
   Genes: WP_023931791.1

143. Phospholipase A2 (phosphatidate, n-C14:0) (periplasm) (PLIPA2A140pp), EC 3.1.1.4
   H2O + 1,2-ditetradecanoyl-sn-glycerol 3-phosphate => 1-tetradecanoyl-sn-glycerol 3-phosphate + H+ + Tetradecanoate (n-C14:0)  (periplasm)
   Genes: WP_023931791.1

144. Lysophospholipase L1 (2-acylglycerophosphotidate, n-C14:0) (periplasm) (LPLIPAL1A140pp), EC 3.1.1.5
   1-tetradecanoyl-sn-glycerol 3-phosphate + H2O => Glycerol 3-phosphate + H+ + Tetradecanoate (n-C14:0)  (periplasm)
   Genes: WP_045063628.1

145. Phospholipase A1 (phosphatidylglycerol, n-C14:0) (periplasm) (PLIPA1G140pp)
   H2O + Phosphatidylglycerol (ditetradecanoyl, n-C14:0) => 2-Acyl-sn-glycero-3-phosphoglycerol (n-C14:0) + H+ + Tetradecanoate (n-C14:0)  (periplasm)
   Genes: WP_023931791.1

146. Phospholipase A2 (phosphatidylglycerol, n-C14:0) (periplasm) (PLIPA2G140pp)
   H2O + Phosphatidylglycerol (ditetradecanoyl, n-C14:0) => 1-Acyl-sn-glycero-3-phosphoglycerol (n-C14:0) + H+ + Tetradecanoate (n-C14:0)  (periplasm)
   Genes: WP_023931791.1

147. Lysophospholipase L1 (2-acylglycerophosphoglycerol, n-C14:0) (periplasm) (LPLIPAL1G140pp)
   1-Acyl-sn-glycero-3-phosphoglycerol (n-C14:0) + H2O => Glycerophosphoglycerol + H+ + Tetradecanoate (n-C14:0)  (periplasm)
   Genes: WP_045063628.1

148. Cardiolipin synthase (periplasmic, n-C14:1) (CLPNS141pp)
   2 Phosphatidylglycerol (ditetradec-7-enoyl, n-C14:1) <=> Cardiolipin (tetratetradec-7-enoyl, n-C14:1) + Glycerol  (periplasm)
   Genes: WP_008989580.1 or WP_045063919.1

149. Cardiolipin hydrolase (periplasm, n-C14:1) (CLPNH141pp)
   Cardiolipin (tetratetradec-7-enoyl, n-C14:1) + H2O => H+ + 1,2-ditetradec-7-enoyl-sn-glycerol 3-phosphate + Phosphatidylglycerol (ditetradec-7-enoyl, n-C14:1)  (periplasm)

150. Phospholipase A1 (phosphatidate, n-C14:1) (periplasm) (PLIPA1A141pp), EC 3.1.1.32
   H2O + 1,2-ditetradec-7-enoyl-sn-glycerol 3-phosphate => 2-tetradec-7-enoyl-sn-glycerol 3-phosphate + Tetradecenoate (n-C14:1)  (periplasm)
   Genes: WP_023931791.1

151. Phospholipase A2 (phosphatidate, n-C14:1) (periplasm) (PLIPA2A141pp), EC 3.1.1.4
   H2O + 1,2-ditetradec-7-enoyl-sn-glycerol 3-phosphate => 1-tetradec-7-enoyl-sn-glycerol 3-phosphate + H+ + Tetradecenoate (n-C14:1)  (periplasm)
   Genes: WP_023931791.1

152. Lysophospholipase L1 (2-acylglycerophosphotidate, n-C14:1) (periplasm) (LPLIPAL1A141pp), EC 3.1.1.5
   1-tetradec-7-enoyl-sn-glycerol 3-phosphate + H2O => Glycerol 3-phosphate + H+ + Tetradecenoate (n-C14:1)  (periplasm)
   Genes: WP_045063628.1

153. Phospholipase A1 (phosphatidylglycerol, n-C14:1) (periplasm) (PLIPA1G141pp)
   H2O + Phosphatidylglycerol (ditetradec-7-enoyl, n-C14:1) => 2-Acyl-sn-glycero-3-phosphoglycerol (n-C14:1) + H+ + Tetradecenoate (n-C14:1)  (periplasm)
   Genes: WP_023931791.1

154. Phospholipase A2 (phosphatidylglycerol, n-C14:1) (periplasm) (PLIPA2G141pp)
   H2O + Phosphatidylglycerol (ditetradec-7-enoyl, n-C14:1) => 1-Acyl-sn-glycero-3-phosphoglycerol (n-C14:1) + H+ + Tetradecenoate (n-C14:1)  (periplasm)
   Genes: WP_023931791.1

155. Lysophospholipase L1 (2-acylglycerophosphoglycerol, n-C14:1) (periplasm) (LPLIPAL1G141pp)
   1-Acyl-sn-glycero-3-phosphoglycerol (n-C14:1) + H2O => Glycerophosphoglycerol + H+ + Tetradecenoate (n-C14:1)  (periplasm)
   Genes: WP_045063628.1

156. Cardiolipin synthase (periplasmic, n-C16:0) (CLPNS160pp)
   2 Phosphatidylglycerol (dihexadecanoyl, n-C16:0) <=> Cardiolipin (tetrahexadecanoyl, n-C16:0) + Glycerol  (periplasm)
   Genes: WP_008989580.1 or WP_045063919.1

157. Cardiolipin hydrolase (periplasm, n-C16:0) (CLPNH160pp)
   Cardiolipin (tetrahexadecanoyl, n-C16:0) + H2O => H+ + 1,2-dihexadecanoyl-sn-glycerol 3-phosphate + Phosphatidylglycerol (dihexadecanoyl, n-C16:0)  (periplasm)

158. Phospholipase A1 (phosphatidate, n-C16:0) (periplasm) (PLIPA1A160pp), EC 3.1.1.32
   H2O + 1,2-dihexadecanoyl-sn-glycerol 3-phosphate => 2-hexadecanoyl-sn-glycerol 3-phosphate + Hexadecanoate (n-C16:0)  (periplasm)
   Genes: WP_023931791.1

159. Phospholipase A2 (phosphatidate, n-C16:0) (periplasm) (PLIPA2A160pp), EC 3.1.1.4
   H2O + 1,2-dihexadecanoyl-sn-glycerol 3-phosphate => 1-hexadecanoyl-sn-glycerol 3-phosphate + H+ + Hexadecanoate (n-C16:0)  (periplasm)
   Genes: WP_023931791.1

160. Lysophospholipase L1 (2-acylglycerophosphotidate, n-C16:0) (periplasm) (LPLIPAL1A160pp), EC 3.1.1.5
   1-hexadecanoyl-sn-glycerol 3-phosphate + H2O => Glycerol 3-phosphate + H+ + Hexadecanoate (n-C16:0)  (periplasm)
   Genes: WP_045063628.1

161. Phospholipase A1 (phosphatidylglycerol, n-C16:0) (periplasm) (PLIPA1G160pp)
   H2O + Phosphatidylglycerol (dihexadecanoyl, n-C16:0) => 2-Acyl-sn-glycero-3-phosphoglycerol (n-C16:0) + H+ + Hexadecanoate (n-C16:0)  (periplasm)
   Genes: WP_023931791.1

162. Phospholipase A2 (phosphatidylglycerol, n-C16:0) (periplasm) (PLIPA2G160pp)
   H2O + Phosphatidylglycerol (dihexadecanoyl, n-C16:0) => 1-Acyl-sn-glycero-3-phosphoglycerol (n-C16:0) + H+ + Hexadecanoate (n-C16:0)  (periplasm)
   Genes: WP_023931791.1

163. Lysophospholipase L1 (2-acylglycerophosphoglycerol, n-C16:0) (periplasm) (LPLIPAL1G160pp)
   1-Acyl-sn-glycero-3-phosphoglycerol (n-C16:0) + H2O => Glycerophosphoglycerol + H+ + Hexadecanoate (n-C16:0)  (periplasm)
   Genes: WP_045063628.1

164. Cardiolipin synthase (periplasmic, n-C16:1) (CLPNS161pp)
   2 Phosphatidylglycerol (dihexadec-9-enoyl, n-C16:1) <=> Cardiolipin (tetrahexadec-9-enoyl, n-C16:1) + Glycerol  (periplasm)
   Genes: WP_008989580.1 or WP_045063919.1

165. Cardiolipin hydrolase (periplasm, n-C16:1) (CLPNH161pp)
   Cardiolipin (tetrahexadec-9-enoyl, n-C16:1) + H2O => H+ + 1,2-dihexadec-9-enoyl-sn-glycerol 3-phosphate + Phosphatidylglycerol (dihexadec-9-enoyl, n-C16:1)  (periplasm)

166. Phospholipase A1 (phosphatidate, n-C16:1) (periplasm) (PLIPA1A161pp)
   H2O + 1,2-dihexadec-9-enoyl-sn-glycerol 3-phosphate => 2-hexadec-9-enoyl-sn-glycerol 3-phosphate + Hexadecenoate (n-C16:1)  (periplasm)
   Genes: WP_023931791.1

167. Phospholipase A2 (phosphatidate, n-C16:1) (periplasm) (PLIPA2A161pp)
   H2O + 1,2-dihexadec-9-enoyl-sn-glycerol 3-phosphate => 1-hexadec-9-enoyl-sn-glycerol 3-phosphate + H+ + Hexadecenoate (n-C16:1)  (periplasm)
   Genes: WP_023931791.1

168. Lysophospholipase L1 (2-acylglycerophosphotidate, n-C16:1) (periplasm) (LPLIPAL1A161pp)
   1-hexadec-9-enoyl-sn-glycerol 3-phosphate + H2O => Glycerol 3-phosphate + H+ + Hexadecenoate (n-C16:1)  (periplasm)
   Genes: WP_045063628.1

169. Phospholipase A1 (phosphatidylglycerol, n-C16:1) (periplasm) (PLIPA1G161pp)
   H2O + Phosphatidylglycerol (dihexadec-9-enoyl, n-C16:1) => 2-Acyl-sn-glycero-3-phosphoglycerol (n-C16:1) + H+ + Hexadecenoate (n-C16:1)  (periplasm)
   Genes: WP_023931791.1

170. Phospholipase A2 (phosphatidylglycerol, n-C16:1) (periplasm) (PLIPA2G161pp)
   H2O + Phosphatidylglycerol (dihexadec-9-enoyl, n-C16:1) => 1-Acyl-sn-glycero-3-phosphoglycerol (n-C16:1) + H+ + Hexadecenoate (n-C16:1)  (periplasm)
   Genes: WP_023931791.1

171. Lysophospholipase L1 (2-acylglycerophosphoglycerol, n-C16:1) (periplasm) (LPLIPAL1G161pp)
   1-Acyl-sn-glycero-3-phosphoglycerol (n-C16:1) + H2O => Glycerophosphoglycerol + H+ + Hexadecenoate (n-C16:1)  (periplasm)
   Genes: WP_045063628.1

172. Cardiolipin synthase (periplasmic, n-C18:0) (CLPNS180pp)
   2 Phosphatidylglycerol (dioctadecanoyl, n-C18:0) <=> Cardiolipin (tetraoctadecanoyl, n-C18:0) + Glycerol  (periplasm)
   Genes: WP_008989580.1 or WP_045063919.1

173. Cardiolipin hydrolase (periplasm, n-C18:0) (CLPNH180pp)
   Cardiolipin (tetraoctadecanoyl, n-C18:0) + H2O => H+ + 1,2-dioctadecanoyl-sn-glycerol 3-phosphate + Phosphatidylglycerol (dioctadecanoyl, n-C18:0)  (periplasm)

174. Phospholipase A1 (phosphatidate, n-C18:0) (periplasm) (PLIPA1A180pp), EC 3.1.1.32
   H2O + 1,2-dioctadecanoyl-sn-glycerol 3-phosphate => 2-octadecanoyl-sn-glycerol 3-phosphate + Octadecanoate (n-C18:0)  (periplasm)
   Genes: WP_023931791.1

175. Phospholipase A2 (phosphatidate, n-C18:0) (periplasm) (PLIPA2A180pp), EC 3.1.1.4
   H2O + 1,2-dioctadecanoyl-sn-glycerol 3-phosphate => 1-octadecanoyl-sn-glycerol 3-phosphate + H+ + Octadecanoate (n-C18:0)  (periplasm)
   Genes: WP_023931791.1

176. Lysophospholipase L1 (2-acylglycerophosphotidate, n-C18:0) (periplasm) (LPLIPAL1A180pp), EC 3.1.1.5
   1-octadecanoyl-sn-glycerol 3-phosphate + H2O => Glycerol 3-phosphate + H+ + Octadecanoate (n-C18:0)  (periplasm)
   Genes: WP_045063628.1

177. Phospholipase A1 (phosphatidylglycerol, n-C18:0) (periplasm) (PLIPA1G180pp)
   H2O + Phosphatidylglycerol (dioctadecanoyl, n-C18:0) => 2-Acyl-sn-glycero-3-phosphoglycerol (n-C18:0) + H+ + Octadecanoate (n-C18:0)  (periplasm)
   Genes: WP_023931791.1

178. Phospholipase A2 (phosphatidylglycerol, n-C18:0) (periplasm) (PLIPA2G180pp)
   H2O + Phosphatidylglycerol (dioctadecanoyl, n-C18:0) => 1-Acyl-sn-glycero-3-phosphoglycerol (n-C18:0) + H+ + Octadecanoate (n-C18:0)  (periplasm)
   Genes: WP_023931791.1

179. Lysophospholipase L1 (2-acylglycerophosphoglycerol, n-C18:0) (periplasm) (LPLIPAL1G180pp)
   1-Acyl-sn-glycero-3-phosphoglycerol (n-C18:0) + H2O => Glycerophosphoglycerol + H+ + Octadecanoate (n-C18:0)  (periplasm)
   Genes: WP_045063628.1

180. Cardiolipin synthase (periplasmic, n-C18:1) (CLPNS181pp)
   2 Phosphatidylglycerol (dioctadec-11-enoyl, n-C18:1) <=> Cardiolipin (tetraoctadec-11-enoyl, n-C18:1) + Glycerol  (periplasm)
   Genes: WP_008989580.1 or WP_045063919.1

181. Cardiolipin hydrolase (periplasm, n-C18:1) (CLPNH181pp)
   Cardiolipin (tetraoctadec-11-enoyl, n-C18:1) + H2O => H+ + 1,2-dioctadec-11-enoyl-sn-glycerol 3-phosphate + Phosphatidylglycerol (dioctadec-11-enoyl, n-C18:1)  (periplasm)

182. Phosphatidate phosphatase (periplasmic, n-C18:1) (PAPA181pp)
   H2O + 1,2-dioctadec-11-enoyl-sn-glycerol 3-phosphate => 1,2-Diacyl-sn-glycerol (dioctadec-11-enoyl, n-C18:1) + Phosphate  (periplasm)
   Genes: WP_045063138.1

183. Phospholipase A1 (phosphatidate, n-C18:1) (periplasm) (PLIPA1A181pp)
   H2O + 1,2-dioctadec-11-enoyl-sn-glycerol 3-phosphate => 2-octadec-11-enoyl-sn-glycerol 3-phosphate + Octadecenoate (n-C18:1)  (periplasm)
   Genes: WP_023931791.1

184. Phospholipase A2 (phosphatidate, n-C18:1) (periplasm) (PLIPA2A181pp)
   H2O + 1,2-dioctadec-11-enoyl-sn-glycerol 3-phosphate => 1-octadec-11-enoyl-sn-glycerol 3-phosphate + H+ + Octadecenoate (n-C18:1)  (periplasm)
   Genes: WP_023931791.1

185. Lysophospholipase L1 (2-acylglycerophosphotidate, n-C18:1) (periplasm) (LPLIPAL1A181pp)
   1-octadec-11-enoyl-sn-glycerol 3-phosphate + H2O => Glycerol 3-phosphate + H+ + Octadecenoate (n-C18:1)  (periplasm)
   Genes: WP_045063628.1

186. Phospholipase A1 (phosphatidylglycerol, n-C18:1) (periplasm) (PLIPA1G181pp)
   H2O + Phosphatidylglycerol (dioctadec-11-enoyl, n-C18:1) => 2-Acyl-sn-glycero-3-phosphoglycerol (n-C18:1) + H+ + Octadecenoate (n-C18:1)  (periplasm)
   Genes: WP_023931791.1

187. Phospholipase A2 (phosphatidylglycerol, n-C18:1) (periplasm) (PLIPA2G181pp)
   H2O + Phosphatidylglycerol (dioctadec-11-enoyl, n-C18:1) => 1-Acyl-sn-glycero-3-phosphoglycerol (n-C18:1) + H+ + Octadecenoate (n-C18:1)  (periplasm)
   Genes: WP_023931791.1

188. Lysophospholipase L1 (2-acylglycerophosphoglycerol, n-C18:1) (periplasm) (LPLIPAL1G181pp)
   1-Acyl-sn-glycero-3-phosphoglycerol (n-C18:1) + H2O => Glycerophosphoglycerol + H+ + Octadecenoate (n-C18:1)  (periplasm)
   Genes: WP_045063628.1

189. Phosphatidylglycerol phosphate phosphatase (periplasm, n-C14:0) (PGPP140pp)
   H2O + Phosphatidylglycerophosphate (ditetradecanoyl, n-C14:0) => Phosphatidylglycerol (ditetradecanoyl, n-C14:0) + Phosphate  (periplasm)
   Genes: WP_008986354.1 or WP_045063138.1

190. Phosphatidylglycerol phosphate phosphatase (periplasm, n-C14:1) (PGPP141pp)
   H2O + Phosphatidylglycerophosphate (ditetradec-7-enoyl, n-C14:1) => Phosphatidylglycerol (ditetradec-7-enoyl, n-C14:1) + Phosphate  (periplasm)
   Genes: WP_008986354.1 or WP_045063138.1

191. Phosphatidylglycerol phosphate phosphatase (periplasm, n-C16:0) (PGPP160pp), EC 3.1.3.27
   H2O + Phosphatidylglycerophosphate (dihexadecanoyl, n-C16:0) => Phosphatidylglycerol (dihexadecanoyl, n-C16:0) + Phosphate  (periplasm)
   Genes: WP_008986354.1 or WP_045063138.1

192. Phosphatidylglycerol phosphate phosphatase (periplasm, n-C16:1) (PGPP161pp), EC 3.1.3.27
   H2O + Phosphatidylglycerophosphate (dihexadec-9-enoyl, n-C16:1) => Phosphatidylglycerol (dihexadec-9-enoyl, n-C16:1) + Phosphate  (periplasm)
   Genes: WP_008986354.1 or WP_045063138.1

193. Phosphatidylglycerol phosphate phosphatase (periplasm, n-C18:0) (PGPP180pp), EC 3.1.3.27
   H2O + Phosphatidylglycerophosphate (dioctadecanoyl, n-C18:0) => Phosphatidylglycerol (dioctadecanoyl, n-C18:0) + Phosphate  (periplasm)
   Genes: WP_008986354.1 or WP_045063138.1

194. Phosphatidylglycerol phosphate phosphatase (periplasm, n-C18:1) (PGPP181pp), EC 3.1.3.27
   H2O + Phosphatidylglycerophosphate (dioctadec-11-enoyl, n-C18:1) => Phosphatidylglycerol (dioctadec-11-enoyl, n-C18:1) + Phosphate  (periplasm)
   Genes: WP_008986354.1 or WP_045063138.1

195. Phospholipase A1 (phosphatidylethanolamine, n-C12:0) (periplasm) (PLIPA1E120pp)
   H2O + Phosphatidylethanolamine (didodecanoyl, n-C12:0) => 2-Acyl-sn-glycero-3-phosphoethanolamine (n-C12:0) + Dodecanoate (n-C12:0) + H+  (periplasm)
   Genes: WP_023931791.1

196. Phospholipase A1 (phosphatidylethanolamine, n-C14:0) (periplasm) (PLIPA1E140pp)
   H2O + Phosphatidylethanolamine (ditetradecanoyl, n-C14:0) => 2-Acyl-sn-glycero-3-phosphoethanolamine (n-C14:0) + H+ + Tetradecanoate (n-C14:0)  (periplasm)
   Genes: WP_023931791.1

197. Phospholipase A1 (phosphatidylethanolamine, n-C14:1) (periplasm) (PLIPA1E141pp)
   H2O + Phosphatidylethanolamine (ditetradec-7-enoyl, n-C14:1) => 2-Acyl-sn-glycero-3-phosphoethanolamine (n-C14:1) + H+ + Tetradecenoate (n-C14:1)  (periplasm)
   Genes: WP_023931791.1

198. Phospholipase A1 (phosphatidylethanolamine, n-C16:0) (periplasm) (PLIPA1E160pp), EC 3.1.1.32
   H2O + Phosphatidylethanolamine (dihexadecanoyl, n-C16:0) => 2-Acyl-sn-glycero-3-phosphoethanolamine (n-C16:0) + H+ + Hexadecanoate (n-C16:0)  (periplasm)
   Genes: WP_023931791.1

199. Phospholipase A1 (phosphatidylethanolamine, n-C16:1) (periplasm) (PLIPA1E161pp)
   H2O + Phosphatidylethanolamine (dihexadec-9enoyl, n-C16:1) => 2-Acyl-sn-glycero-3-phosphoethanolamine (n-C16:1) + H+ + Hexadecenoate (n-C16:1)  (periplasm)
   Genes: WP_023931791.1

200. Phospholipase A1 (phosphatidylethanolamine, n-C18:0) (periplasm) (PLIPA1E180pp), EC 3.1.1.32
   H2O + Phosphatidylethanolamine (dioctadecanoyl, n-C18:0) => 2-Acyl-sn-glycero-3-phosphoethanolamine (n-C18:0) + H+ + Octadecanoate (n-C18:0)  (periplasm)
   Genes: WP_023931791.1

201. Phospholipase A1 (phosphatidylethanolamine, n-C18:1) (periplasm) (PLIPA1E181pp)
   H2O + Phosphatidylethanolamine (dioctadec-11-enoyl, n-C18:1) => 2-Acyl-sn-glycero-3-phosphoethanolamine (n-C18:1) + H+ + Octadecenoate (n-C18:1)  (periplasm)
   Genes: WP_023931791.1

202. Phospholipase A2 (phosphatidylethanolamine, n-C12:0) (periplasm) (PLIPA2E120pp)
   H2O + Phosphatidylethanolamine (didodecanoyl, n-C12:0) => 1-Acyl-sn-glycero-3-phosphoethanolamine (n-C12:0) + Dodecanoate (n-C12:0) + H+  (periplasm)
   Genes: WP_023931791.1

203. Lysophospholipase L1 (2-acylglycerophosphoethanolamine, n-C12:0) (periplasm) (LPLIPAL1E120pp)
   1-Acyl-sn-glycero-3-phosphoethanolamine (n-C12:0) + H2O => Dodecanoate (n-C12:0) + Sn-Glycero-3-phosphoethanolamine + H+  (periplasm)
   Genes: WP_045063628.1

204. Glycerophosphodiester phosphodiesterase (Glycerophosphoethanolamine) (GPDDA2pp), EC 3.1.4.46
   Sn-Glycero-3-phosphoethanolamine + H2O => Ethanolamine + Glycerol 3-phosphate + H+  (periplasm)
   Genes: WP_045064884.1

205. Phospholipase A2 (phosphatidylethanolamine, n-C14:0) (periplasm) (PLIPA2E140pp)
   H2O + Phosphatidylethanolamine (ditetradecanoyl, n-C14:0) => 1-Acyl-sn-glycero-3-phosphoethanolamine (n-C14:0) + H+ + Tetradecanoate (n-C14:0)  (periplasm)
   Genes: WP_023931791.1

206. Lysophospholipase L1 (2-acylglycerophosphoethanolamine, n-C14:0) (periplasm) (LPLIPAL1E140pp)
   1-Acyl-sn-glycero-3-phosphoethanolamine (n-C14:0) + H2O => Sn-Glycero-3-phosphoethanolamine + H+ + Tetradecanoate (n-C14:0)  (periplasm)
   Genes: WP_045063628.1

207. Phospholipase A2 (phosphatidylethanolamine, n-C14:1) (periplasm) (PLIPA2E141pp)
   H2O + Phosphatidylethanolamine (ditetradec-7-enoyl, n-C14:1) => 1-Acyl-sn-glycero-3-phosphoethanolamine (n-C14:1) + H+ + Tetradecenoate (n-C14:1)  (periplasm)
   Genes: WP_023931791.1

208. Lysophospholipase L1 (2-acylglycerophosphoethanolamine, n-C14:1) (periplasm) (LPLIPAL1E141pp)
   1-Acyl-sn-glycero-3-phosphoethanolamine (n-C14:1) + H2O => Sn-Glycero-3-phosphoethanolamine + H+ + Tetradecenoate (n-C14:1)  (periplasm)
   Genes: WP_045063628.1

209. Phospholipase A2 (phosphatidylethanolamine, n-C16:0) (periplasm) (PLIPA2E160pp)
   H2O + Phosphatidylethanolamine (dihexadecanoyl, n-C16:0) => 1-Acyl-sn-glycero-3-phosphoethanolamine (n-C16:0) + H+ + Hexadecanoate (n-C16:0)  (periplasm)
   Genes: WP_023931791.1

210. Lysophospholipase L1 (2-acylglycerophosphoethanolamine, n-C16:0) (periplasm) (LPLIPAL1E160pp)
   1-Acyl-sn-glycero-3-phosphoethanolamine (n-C16:0) + H2O => Sn-Glycero-3-phosphoethanolamine + H+ + Hexadecanoate (n-C16:0)  (periplasm)
   Genes: WP_045063628.1

211. Phospholipase A2 (phosphatidylethanolamine, n-C16:1) (periplasm) (PLIPA2E161pp)
   H2O + Phosphatidylethanolamine (dihexadec-9enoyl, n-C16:1) => 1-Acyl-sn-glycero-3-phosphoethanolamine (n-C16:1) + H+ + Hexadecenoate (n-C16:1)  (periplasm)
   Genes: WP_023931791.1

212. Lysophospholipase L1 (2-acylglycerophosphoethanolamine, n-C16:1) (periplasm) (LPLIPAL1E161pp)
   1-Acyl-sn-glycero-3-phosphoethanolamine (n-C16:1) + H2O => Sn-Glycero-3-phosphoethanolamine + H+ + Hexadecenoate (n-C16:1)  (periplasm)
   Genes: WP_045063628.1

213. Phospholipase A2 (phosphatidylethanolamine, n-C18:0) (periplasm) (PLIPA2E180pp)
   H2O + Phosphatidylethanolamine (dioctadecanoyl, n-C18:0) => 1-Acyl-sn-glycero-3-phosphoethanolamine (n-C18:0) + H+ + Octadecanoate (n-C18:0)  (periplasm)
   Genes: WP_023931791.1

214. Lysophospholipase L1 (2-acylglycerophosphoethanolamine, n-C18:0) (periplasm) (LPLIPAL1E180pp)
   1-Acyl-sn-glycero-3-phosphoethanolamine (n-C18:0) + H2O => Sn-Glycero-3-phosphoethanolamine + H+ + Octadecanoate (n-C18:0)  (periplasm)
   Genes: WP_045063628.1

215. Phospholipase A2 (phosphatidylethanolamine, n-C18:1) (periplasm) (PLIPA2E181pp)
   H2O + Phosphatidylethanolamine (dioctadec-11-enoyl, n-C18:1) => 1-Acyl-sn-glycero-3-phosphoethanolamine (n-C18:1) + H+ + Octadecenoate (n-C18:1)  (periplasm)
   Genes: WP_023931791.1

216. Lysophospholipase L1 (2-acylglycerophosphoethanolamine, n-C18:1) (periplasm) (LPLIPAL1E181pp)
   1-Acyl-sn-glycero-3-phosphoethanolamine (n-C18:1) + H2O => Sn-Glycero-3-phosphoethanolamine + H+ + Octadecenoate (n-C18:1)  (periplasm)
   Genes: WP_045063628.1